Pathway: Metabolic pathways - Yersinia pestis Harbin35 (part 7 of 9)
KEGG pathway ypj01100
Organism: Yersinia pestis Harbin35 (Prokaryotes > Bacteria > Enterobacteria > Yersinia)
The steps and any description are KEGG's general ones. This genome's genes are matched to them by orthology.

Further reactions
- Mandelonitrile <=> Prunasin. Prunasin + H2O <=> Mandelonitrile + D-Glucose (R02558, EC 3.2.1.21). Catalysed by beta-glucosidase: bglB (CH55_1625), CH55_2196.
- Prunasin <=> Amygdalin. Prunasin + D-Glucose <=> Amygdalin + H2O (R02985, EC 3.2.1.21). Catalysed by beta-glucosidase: bglB, CH55_2196.
- Quercetin <=> Isoquercitrin. Isoquercitrin + H2O <=> Quercetin + beta-D-Glucose (R13065, EC 3.2.1.21). Catalysed by beta-glucosidase: bglB, CH55_2196.
- 4-Coumaryl alcohol <=> p-Hydroxyphenyl lignin (R04007, EC 1.11.1.21). Catalysed by catalase-peroxidase: katG.
- Coniferyl alcohol <=> Guaiacyl lignin (R02596, EC 1.11.1.21). Catalysed by catalase-peroxidase: katG.
- Sinapyl alcohol <=> Syringyl lignin (R03919, EC 1.11.1.21). Catalysed by catalase-peroxidase: katG.
- Itaconate <=> Itaconyl-CoA. ATP + Itaconate + CoA <=> ADP + Orthophosphate + Itaconyl-CoA (R02404, EC 6.2.1.5). Catalysed by succinyl-CoA synthetase alpha subunit: sucD; succinyl-CoA synthetase beta subunit: sucC.
- Glycerone phosphate <=> Methylglyoxal. Glycerone phosphate <=> Methylglyoxal + Orthophosphate (R01016, EC 4.2.3.3). Catalysed by methylglyoxal synthase: mgsA (CH55_1101).
- 2-Deoxy-5-keto-D-gluconic acid 6-phosphate <=> 2-Deoxy-5-keto-D-gluconic acid. 2-Deoxy-5-keto-D-gluconic acid + ATP <=> 2-Deoxy-5-keto-D-gluconic acid 6-phosphate + ADP (R05661, EC 2.7.1.92). Catalysed by 5-dehydro-2-deoxygluconokinase: iolC (CH55_1592).
- D-Ribulose 5-phosphate <=> D-Ribulose. ATP + D-Ribulose <=> ADP + D-Ribulose 5-phosphate (R01526, EC 2.7.1.16, 2.7.1.47). Catalysed by L-ribulokinase: araB (CH55_344); D-ribulokinase: fggy (CH55_2564).
- GTP <=> GMP. GTP + H2O <=> GMP + Diphosphate (R00426, EC 3.6.1.9). Catalysed by nucleoside triphosphate diphosphatase: mazG.
- GTP <=> Guanosine 3'-diphosphate 5'-triphosphate. ATP + GTP <=> AMP + Guanosine 3'-diphosphate 5'-triphosphate (R00429, EC 2.7.6.5). Catalysed by GTP pyrophosphokinase: relA (CH55_1960); GTP diphosphokinase / guanosine-3',5'-bis(diphosphate) 3'-diphosphatase: spoT (CH55_2998).
- Guanosine 3'-diphosphate 5'-triphosphate <=> Guanosine 3',5'-bis(diphosphate). Guanosine 3'-diphosphate 5'-triphosphate + H2O <=> Guanosine 3',5'-bis(diphosphate) + Orthophosphate (R03409, EC 3.6.1.11, 3.6.1.40). Catalysed by exopolyphosphatase / guanosine-5'-triphosphate,3'-diphosphate pyrophosphatase: CH55_3139, CH55_3140, CH55_3982.
- Guanosine 3',5'-bis(diphosphate) <=> GDP. Guanosine 3',5'-bis(diphosphate) + H2O <=> GDP + Diphosphate (R00336, EC 3.1.7.2). Catalysed by GTP diphosphokinase / guanosine-3',5'-bis(diphosphate) 3'-diphosphatase: spoT.
- GDP <=> GTP. GTP + Pyruvate <=> GDP + Phosphoenolpyruvate (R00430, EC 2.7.1.40). Catalysed by pyruvate kinase: pyk.
- GTP <=> 3',5'-Cyclic GMP. GTP <=> 3',5'-Cyclic GMP + Diphosphate (R00434, EC 4.6.1.1). Catalysed by adenylate cyclase, class 1: CH55_3167; adenylate cyclase, class 2: cyaB (CH55_1370).
- 3',5'-Cyclic GMP <=> GMP. 3',5'-Cyclic GMP + H2O <=> GMP (R01234, EC 3.1.4.17). Catalysed by 3',5'-cyclic-nucleotide phosphodiesterase: CH55_1473.
- GMP <=> Guanosine. ATP + Guanosine <=> ADP + GMP (R01228, EC 2.7.1.73). Catalysed by inosine kinase: gsk (CH55_1674).
- Guanine <=> GMP. GMP + Diphosphate <=> Guanine + 5-Phospho-alpha-D-ribose 1-diphosphate (R01229, EC 2.4.2.22, 2.4.2.8). Catalysed by hypoxanthine phosphoribosyltransferase: hpt (CH55_1989); xanthine phosphoribosyltransferase: gpt (CH55_1798).
- Xanthine <=> Xanthosine 5'-phosphate. Xanthosine 5'-phosphate + Diphosphate <=> Xanthine + 5-Phospho-alpha-D-ribose 1-diphosphate (R02142, EC 2.4.2.22, 2.4.2.8). Catalysed by hypoxanthine phosphoribosyltransferase: hpt; xanthine phosphoribosyltransferase: gpt.
- Xanthosine 5'-phosphate <=> Xanthosine. Xanthosine 5'-phosphate + H2O <=> Xanthosine + Orthophosphate (R02719, EC 3.1.3.5). Catalysed by 5'-nucleotidase: CH55_1546; 5'/3'-nucleotidase: surE; 5'-nucleotidase / UDP-sugar diphosphatase: CH55_1670, CH55_1671.
- Xanthosine <=> Xanthine. Xanthosine + Orthophosphate <=> Xanthine + alpha-D-Ribose 1-phosphate (R02297, EC 2.4.2.1). Catalysed by purine-nucleoside phosphorylase: xapA; purine-nucleoside phosphorylase: deoD; purine/pyrimidine-nucleoside phosphorylase: CH55_1787.
- dGTP <=> dGMP. dGTP + H2O <=> dGMP + Diphosphate (R01855, EC 3.6.1.-). Catalysed by XTP/dITP diphosphohydrolase: rdgB (CH55_3597).
- dGTP <=> Deoxyguanosine. dGTP + H2O <=> Deoxyguanosine + Triphosphate (R01856, EC 3.1.5.1). Catalysed by dGTPase: dgt (CH55_1963).
- Deoxyguanosine <=> dGMP. dGMP + H2O <=> Deoxyguanosine + Orthophosphate (R01968, EC 3.1.3.5, 3.1.3.89). Catalysed by 5'-nucleotidase: CH55_1546; 5'/3'-nucleotidase: surE; 5'-deoxynucleotidase: CH55_52; 5'-nucleotidase / UDP-sugar diphosphatase: CH55_1670, CH55_1671.
- Deoxyguanosine <=> Guanine. Deoxyguanosine + Orthophosphate <=> Guanine + 2-Deoxy-D-ribose 1-phosphate (R01969, EC 2.4.2.1). Catalysed by purine-nucleoside phosphorylase: xapA; purine-nucleoside phosphorylase: deoD.
- GTP <=> dGTP. GTP + Formate <=> dGTP + CO2 + H2O (R11633, EC 1.1.98.6). Catalysed by ribonucleoside-triphosphate reductase (formate): nrdD (CH55_2036).
- Dihydrofolate <=> Folate. Dihydrofolate + NAD+ <=> Folate + NADH + H+ (R02235, EC 1.5.1.3). Catalysed by dihydrofolate reductase: folA.
- Folate <=> Tetrahydrofolate. Tetrahydrofolate + 2 NAD+ <=> Folate + 2 NADH + 2 H+ (R00937, EC 1.5.1.3). Catalysed by dihydrofolate reductase: folA.
- Tetrahydrofolate <=> 10-Formyltetrahydrofolate. 10-Formyltetrahydrofolate + H2O <=> Formate + Tetrahydrofolate (R00944, EC 3.5.1.10). Catalysed by formyltetrahydrofolate deformylase: purU (CH55_566).
- Folinic acid <=> 5,10-Methenyltetrahydrofolate. ATP + Folinic acid + H+ <=> ADP + Orthophosphate + 5,10-Methenyltetrahydrofolate (R02301, EC 6.3.3.2). Catalysed by 5-formyltetrahydrofolate cyclo-ligase: CH55_3627.
- Tetrahydrofolate <=> 10-Formyltetrahydrofolate. L-Methionyl-tRNA + 10-Formyltetrahydrofolate <=> Tetrahydrofolate + N-Formylmethionyl-tRNA (R03940, EC 2.1.2.9). Catalysed by methionyl-tRNA formyltransferase: fmt (CH55_2980).
- Tetrahydrofolate <=> 5,10-Methenyltetrahydrofolate. 5'-Phosphoribosylglycinamide + 5,10-Methenyltetrahydrofolate + H2O <=> 5'-Phosphoribosyl-N-formylglycinamide + Tetrahydrofolate (R04326, EC 2.1.2.2). Catalysed by phosphoribosylglycinamide formyltransferase 1: purN.
- Folate <=> Tetrahydrofolate. Tetrahydrofolate + 2 NADP+ <=> Folate + 2 NADPH + 2 H+ (R00940, EC 1.5.1.3). Catalysed by dihydrofolate reductase: folA.
- Dihydrofolate <=> Folate. Dihydrofolate + NADP+ <=> Folate + NADPH + H+ (R02236, EC 1.5.1.3). Catalysed by dihydrofolate reductase: folA.
- Thiosulfate <=> Sulfite. Thiosulfate + Cyanide ion <=> Sulfite + Thiocyanate (R01931, EC 2.8.1.1). Catalysed by thiosulfate/3-mercaptopyruvate sulfurtransferase: CH55_1354; thiosulfate sulfurtransferase: glpE (CH55_2865).
- P1,P4-Bis(5'-adenosyl)tetraphosphate <=> ADP. P1,P4-Bis(5'-adenosyl)tetraphosphate + H2O <=> 2 ADP (R00125, EC 3.6.1.41). Catalysed by bis(5'-nucleosyl)-tetraphosphatase (symmetrical): apaH (CH55_2232).
- AMP <=> Adenine. AMP + H2O <=> Adenine + D-Ribose 5-phosphate (R00182, EC 3.2.2.4). Catalysed by AMP nucleosidase: amn (CH55_368); pyrimidine/purine-5'-nucleotide nucleosidase: CH55_3782.
- Adenosine <=> Adenine. Adenosine + Orthophosphate <=> Adenine + alpha-D-Ribose 1-phosphate (R01561, EC 2.4.2.1). Catalysed by purine-nucleoside phosphorylase: xapA; purine-nucleoside phosphorylase: deoD; purine-nucleoside/S-methyl-5'-thioadenosine phosphorylase / adenosine deaminase: CH55_1850; purine/pyrimidine-nucleoside phosphorylase: CH55_1787.
- AMP <=> Adenine. AMP + Diphosphate <=> Adenine + 5-Phospho-alpha-D-ribose 1-diphosphate (R00190, EC 2.4.2.7). Catalysed by adenine phosphoribosyltransferase: apt (CH55_1702), CH55_2697.
- ATP <=> AMP. ATP + H2O <=> AMP + Diphosphate (R00087, EC 3.6.1.9). Catalysed by nucleoside triphosphate diphosphatase: mazG.
- ATP <=> 3',5'-Cyclic AMP. ATP <=> 3',5'-Cyclic AMP + Diphosphate (R00089, EC 4.6.1.1). Catalysed by adenylate cyclase, class 1: CH55_3167; adenylate cyclase, class 2: cyaB.
- 3',5'-Cyclic AMP <=> AMP. 3',5'-Cyclic AMP + H2O <=> AMP (R00191, EC 3.1.4.17, 3.1.4.53). Catalysed by 3',5'-cyclic-nucleotide phosphodiesterase: CH55_1473; 3',5'-cyclic-AMP phosphodiesterase: CH55_2147.
- dATP <=> dADP. dATP + Pyruvate <=> dADP + Phosphoenolpyruvate (R01138, EC 2.7.1.40). Catalysed by pyruvate kinase: pyk.
- dADP <=> dAMP. ATP + dAMP <=> ADP + dADP (R01547, EC 2.7.4.3). Catalysed by adenylate kinase: adk.
- dAMP <=> Deoxyadenosine. dAMP + H2O <=> Deoxyadenosine + Orthophosphate (R02088, EC 3.1.3.5, 3.1.3.89). Catalysed by 5'-nucleotidase: CH55_1546; 5'/3'-nucleotidase: surE; 5'-deoxynucleotidase: CH55_52; 5'-nucleotidase / UDP-sugar diphosphatase: CH55_1670, CH55_1671.
- Deoxyadenosine <=> Adenine. Deoxyadenosine + Orthophosphate <=> Adenine + 2-Deoxy-D-ribose 1-phosphate (R02557, EC 2.4.2.1). Catalysed by purine-nucleoside phosphorylase: xapA; purine-nucleoside phosphorylase: deoD.
- ATP <=> dATP. ATP + Formate <=> dATP + CO2 + H2O (R11634, EC 1.1.98.6). Catalysed by ribonucleoside-triphosphate reductase (formate): nrdD.
- Methanesulfonic acid <=> Sulfite. Methanesulfonic acid + Reduced FMN + Oxygen <=> FMN + Sulfite + H2O + Formaldehyde (R10206, EC 1.14.14.34, 1.14.14.5). Catalysed by FMN reductase: ssuE (CH55_2578); alkanesulfonate monooxygenase: ssuD (CH55_2576).
- Dimethyl sulfide <=> Dimethyl sulfoxide. Dimethyl sulfide + Menaquinone + H2O <=> Dimethyl sulfoxide + Menaquinol (R09501, EC 1.8.5.3). Catalysed by anaerobic dimethyl sulfoxide reductase subunit A: dmsA (CH55_1905), CH55_4114; anaerobic dimethyl sulfoxide reductase subunit B: dmsB (CH55_1904), dmsB (CH55_4113); anaerobic dimethyl sulfoxide reductase subunit C: CH55_1903, CH55_4112.
- L-Methionine <=> L-Methionine S-oxide. L-Methionine + Thioredoxin disulfide + H2O <=> L-Methionine S-oxide + Thioredoxin (R02025, EC 1.8.4.14). Catalysed by L-methionine (R)-S-oxide reductase: yebR (CH55_546).
- Cob(I)yrinate a,c diamide <=> Adenosyl cobyrinate a,c diamide. Cob(I)yrinate a,c diamide + ATP <=> Adenosyl cobyrinate a,c diamide + Triphosphate (R05220, EC 2.5.1.17). Catalysed by cob(I)alamin adenosyltransferase: cobO.
- 1-(5'-Phosphoribosyl)-5-amino-4-imidazolecarboxamide <=> 5-Amino-4-imidazolecarboxyamide. 1-(5'-Phosphoribosyl)-5-amino-4-imidazolecarboxamide + Diphosphate <=> 5-Amino-4-imidazolecarboxyamide + 5-Phospho-alpha-D-ribose 1-diphosphate (R04378, EC 2.4.2.7). Catalysed by adenine phosphoribosyltransferase: apt, CH55_2697.
- IMP <=> Inosine. ATP + Inosine <=> ADP + IMP (R01131, EC 2.7.1.73). Catalysed by inosine kinase: gsk.
- Hypoxanthine <=> Deoxyinosine. Deoxyinosine + Orthophosphate <=> Hypoxanthine + 2-Deoxy-D-ribose 1-phosphate (R02748, EC 2.4.2.1). Catalysed by purine-nucleoside phosphorylase: xapA; purine-nucleoside phosphorylase: deoD.
- IMP <=> Hypoxanthine. IMP + Diphosphate <=> Hypoxanthine + 5-Phospho-alpha-D-ribose 1-diphosphate (R01132, EC 2.4.2.8). Catalysed by hypoxanthine phosphoribosyltransferase: hpt.
- IMP <=> GMP. IMP + Ammonia + NADP+ <=> GMP + NADPH + H+ (R01134, EC 1.7.1.7). Catalysed by GMP reductase: guaC (CH55_2010).
- Dimethylallyl diphosphate <=> tRNA containing 6-isopentenyladenosine. Dimethylallyl diphosphate + tRNA adenine <=> Diphosphate + tRNA containing 6-isopentenyladenosine (R01122, EC 2.5.1.75). Catalysed by tRNA dimethylallyltransferase: miaA (CH55_3391).
- 3-Methyl-2-oxobutanoic acid <=> L-Valine. L-Valine + Pyruvate <=> 3-Methyl-2-oxobutanoic acid + L-Alanine (R01215, EC 2.6.1.66). Catalysed by valine--pyruvate aminotransferase: CH55_2763; alanine-synthesizing transaminase: CH55_53.
- 2-Oxobutanoate <=> Propanoyl-CoA. 2-Oxobutanoate + CoA <=> Propanoyl-CoA + Formate (R06987, EC 2.3.1.54). Catalysed by formate C-acetyltransferase: pflB.
- alpha-D-Glucose <=> D-Fructose (R00878, EC 5.3.1.5). Catalysed by xylose isomerase: xylA (CH55_2717).
- D-Fructose <=> D-Fructose 6-phosphate. ATP + D-Fructose <=> ADP + D-Fructose 6-phosphate (R00760, EC 2.7.1.4). Catalysed by fructokinase: CH55_1783.
- D-Fructose 1-phosphate <=> Glycerone phosphate. D-Fructose 1-phosphate <=> Glycerone phosphate + D-Glyceraldehyde (R02568, EC 4.1.2.13). Catalysed by fructose-bisphosphate aldolase, class II: CH55_2640, fbaA.
- D-Fructose 1-phosphate <=> D-Fructose 1,6-bisphosphate. ATP + D-Fructose 1-phosphate <=> ADP + D-Fructose 1,6-bisphosphate (R13203, EC 2.7.1.56). Catalysed by 1-phosphofructokinase: pfkB (CH55_1249).
- D-Mannose <=> D-Mannose 6-phosphate. Protein N(pi)-phospho-L-histidine + D-Mannose <=> Protein histidine + D-Mannose 6-phosphate (R02630, EC 2.7.1.191). Catalysed by mannose PTS system EIIAB component: manX (CH55_920); mannose PTS system EIIC component: CH55_921; mannose PTS system EIID component: CH55_922.
- D-Fructose <=> D-Fructose 1-phosphate. Protein N(pi)-phospho-L-histidine + D-Fructose <=> Protein histidine + D-Fructose 1-phosphate (R03232, EC 2.7.1.202). Catalysed by fructose PTS system EIIBC or EIIC component: CH55_1248.
- alpha-D-Glucose <=> beta-D-Glucose (R01602, EC 5.1.3.3). Catalysed by aldose 1-epimerase: galM.
- beta-D-Glucose <=> beta-D-Glucose 6-phosphate. ATP + beta-D-Glucose <=> ADP + beta-D-Glucose 6-phosphate (R01600, EC 2.7.1.2). Catalysed by glucokinase: glk.
- alpha-D-Glucose 6-phosphate <=> alpha-D-Glucose. Protein N(pi)-phospho-L-histidine + D-Glucose <=> Protein histidine + alpha-D-Glucose 6-phosphate (R02738, EC 2.7.1.199). Catalysed by sugar PTS system EIIA component: crr (CH55_4078); glucose PTS system EIICB or EIICBA component: ptsG (CH55_184).
- CTP <=> CMP. CTP + H2O <=> CMP + Diphosphate (R00515, EC 3.6.1.65, 3.6.1.9, 3.6.1.-). Catalysed by nucleoside triphosphate diphosphatase: mazG; nucleoside triphosphate pyrophosphatase: maf (CH55_2533); (d)CTP diphosphatase: nudG (CH55_571).
- CMP <=> Cytosine. CMP + H2O <=> Cytosine + D-Ribose 5-phosphate (R00510, EC 3.2.2.10). Catalysed by pyrimidine/purine-5'-nucleotide nucleosidase: CH55_3782.
- CMP <=> Cytidine. CMP + H2O <=> Cytidine + Orthophosphate (R00511, EC 3.1.3.5, 3.1.3.-). Catalysed by 5'-nucleotidase: CH55_1546; 5'/3'-nucleotidase: surE; pyrimidine 5'-nucleotidase: CH55_376; 5'-nucleotidase / UDP-sugar diphosphatase: CH55_1670, CH55_1671.
- Cytidine <=> Uridine. Cytidine + H2O <=> Uridine + Ammonia (R01878, EC 3.5.4.5). Catalysed by cytidine deaminase: cdd (CH55_1025).
- Uracil <=> Cytosine. Cytosine + H2O <=> Uracil + Ammonia (R00974, EC 3.5.4.1). Catalysed by cytosine/creatinine deaminase: CH55_2905.
- Cytidine <=> Cytosine. Cytidine + Orthophosphate <=> Cytosine + alpha-D-Ribose 1-phosphate (R02296, EC 2.4.2.2). Catalysed by purine/pyrimidine-nucleoside phosphorylase: CH55_1787.
- CMP <=> Cytidine. ATP + Cytidine <=> ADP + CMP (R00513, EC 2.7.1.48). Catalysed by uridine kinase: udk (CH55_1014).
- CMP <=> Cytidine. UTP + Cytidine <=> UDP + CMP (R00516). Catalysed by uridine kinase: udk.
- CMP <=> Cytidine. GTP + Cytidine <=> GDP + CMP (R00517, EC 2.7.1.48). Catalysed by uridine kinase: udk.
- CMP <=> Cytidine. dATP + Cytidine <=> dADP + CMP (R01548). Catalysed by uridine kinase: udk.
- CMP <=> Cytidine. dGTP + Cytidine <=> dGDP + CMP (R02091). Catalysed by uridine kinase: udk.
- CMP <=> Cytidine. dCTP + Cytidine <=> dCDP + CMP (R02371). Catalysed by uridine kinase: udk.
- CMP <=> Cytidine. dUTP + Cytidine <=> dUDP + CMP (R02372). Catalysed by uridine kinase: udk.
- CDP <=> CMP. ATP + CMP <=> ADP + CDP (R00512, EC 2.7.4.25). Catalysed by CMP/dCMP kinase: cmk (CH55_1152).
- dCTP <=> dCMP. dCTP + H2O <=> dCMP + Diphosphate (R01668, EC 3.6.1.65). Catalysed by (d)CTP diphosphatase: nudG.
- dCTP <=> dUTP. dCTP + H2O <=> dUTP + Ammonia (R02325, EC 3.5.4.13). Catalysed by dCTP deaminase: dcd (CH55_1013).
- dUDP <=> dUMP. ATP + dUMP <=> ADP + dUDP (R02098, EC 2.7.4.9). Catalysed by dTMP kinase: tmk.
- dUTP <=> UTP. UTP + Formate <=> dUTP + CO2 + H2O (R11635, EC 1.1.98.6). Catalysed by ribonucleoside-triphosphate reductase (formate): nrdD.
- CTP <=> dCTP. CTP + Formate <=> dCTP + CO2 + H2O (R11636, EC 1.1.98.6). Catalysed by ribonucleoside-triphosphate reductase (formate): nrdD.
- L-Serine <=> D-Serine (R00589, EC 5.1.1.10). Catalysed by amino-acid racemase: CH55_18; amino-acid racemase: alr.
- L-Serine <=> Dehydroalanine. L-Serine <=> Dehydroalanine + H2O (R00590, EC 4.3.1.17). Catalysed by L-serine dehydratase: CH55_906.
- L-Serine <=> 5,10-Methylenetetrahydromethanopterin. L-Serine + 5,6,7,8-Tetrahydromethanopterin <=> 5,10-Methylenetetrahydromethanopterin + Glycine + H2O (R09099, EC 2.1.2.1). Catalysed by glycine hydroxymethyltransferase: CH55_1423.
- Chitobiose <=> N-Acetyl-D-glucosamine. Chitobiose + H2O <=> 2 N-Acetyl-D-glucosamine (R00022, EC 3.2.1.52). Catalysed by beta-N-acetylhexosaminidase: nagZ (CH55_192); hexosaminidase: chb.
- Uroporphyrinogen I <=> Coproporphyrinogen I. Uroporphyrinogen I <=> Coproporphyrinogen I + 4 CO2 (R04972, EC 4.1.1.37). Catalysed by uroporphyrinogen decarboxylase: hemE.
- Heme <=> Heme O. Heme + H2O + trans,trans-Farnesyl diphosphate <=> Heme O + Diphosphate (R07411, EC 2.5.1.141). Catalysed by heme o synthase: cyoE (CH55_1746).
- Hydroxyproline <=> L-1-Pyrroline-3-hydroxy-5-carboxylate. Hydroxyproline + NAD+ <=> L-1-Pyrroline-3-hydroxy-5-carboxylate + NADH + H+ (R03291, EC 1.5.1.2). Catalysed by pyrroline-5-carboxylate reductase: proC.
- Hydroxyproline <=> L-1-Pyrroline-3-hydroxy-5-carboxylate. Hydroxyproline + NADP+ <=> L-1-Pyrroline-3-hydroxy-5-carboxylate + NADPH + H+ (R03293, EC 1.5.1.2). Catalysed by pyrroline-5-carboxylate reductase: proC.
- alpha-D-Ribose 1-phosphate <=> D-Ribose 5-phosphate (R01057, EC 5.4.2.2, 5.4.2.7). Catalysed by phosphoglucomutase: pgm; phosphopentomutase: deoB (CH55_2370).
- UMP <=> UTP. UTP + H2O <=> UMP + Diphosphate (R00662, EC 3.6.1.9, 3.6.1.-). Catalysed by nucleoside triphosphate diphosphatase: mazG; nucleoside triphosphate pyrophosphatase: maf; UTP pyrophosphatase: CH55_2226.
- UMP <=> Uridine. UMP + H2O <=> Uridine + Orthophosphate (R00963, EC 3.1.3.5, 3.1.3.-). Catalysed by 5'-nucleotidase: CH55_1546; 5'/3'-nucleotidase: surE; pyrimidine 5'-nucleotidase: CH55_376; 5'-nucleotidase / UDP-sugar diphosphatase: CH55_1670, CH55_1671.
- UMP <=> Uracil. UMP + Diphosphate <=> Uracil + 5-Phospho-alpha-D-ribose 1-diphosphate (R00966, EC 2.4.2.9). Catalysed by uracil phosphoribosyltransferase: upp (CH55_3994).
- UMP <=> Uridine. UTP + Uridine <=> UDP + UMP (R00967). Catalysed by uridine kinase: udk.
- UMP <=> Uridine. GTP + Uridine <=> GDP + UMP (R00968, EC 2.7.1.48). Catalysed by uridine kinase: udk.
- UMP <=> Uridine. ITP + Uridine <=> IDP + UMP (R00970). Catalysed by uridine kinase: udk.
- UMP <=> Uridine. dGTP + Uridine <=> dGDP + UMP (R01880). Catalysed by uridine kinase: udk.
- UMP <=> Uridine. dTTP + Uridine <=> dTDP + UMP (R02097). Catalysed by uridine kinase: udk.
- UMP <=> Uridine. dCTP + Uridine <=> dCDP + UMP (R02327). Catalysed by uridine kinase: udk.
- UMP <=> Uridine. dUTP + Uridine <=> dUDP + UMP (R02332). Catalysed by uridine kinase: udk.
- UMP <=> Uracil. UMP + H2O <=> Uracil + D-Ribose 5-phosphate (R12955, EC 3.2.2.10). Catalysed by pyrimidine/purine-5'-nucleotide nucleosidase: CH55_3782.
- Riboflavin <=> FMN. FMN + H2O <=> Riboflavin + Orthophosphate (R00548, EC 3.1.3.102, 3.1.3.2). Catalysed by 4-phytase / acid phosphatase: appA (CH55_223); FMN hydrolase / 5-amino-6-(5-phospho-D-ribitylamino)uracil phosphatase: CH55_3173.
- Thiamin diphosphate <=> Thiamin monophosphate. Thiamin diphosphate + H2O <=> Thiamin monophosphate + Orthophosphate (R00615, EC 3.6.1.-). Catalysed by ribosome biogenesis GTPase / thiamine phosphate phosphatase: rsgA.
- Thiamin diphosphate <=> Thiamin triphosphate. Thiamin diphosphate + ADP <=> Thiamin triphosphate + AMP (R11319, EC 2.7.4.3). Catalysed by adenylate kinase: adk.
- Inositol 1-phosphate <=> myo-Inositol. Inositol 1-phosphate + H2O <=> myo-Inositol + Orthophosphate (R01185, EC 3.1.3.25). Catalysed by myo-inositol-1(or 4)-monophosphatase: suhB.
- myo-Inositol <=> 2,4,6/3,5-Pentahydroxycyclohexanone. myo-Inositol + NAD+ <=> 2,4,6/3,5-Pentahydroxycyclohexanone + NADH + H+ (R01183, EC 1.1.1.18). Catalysed by myo-inositol 2-dehydrogenase / D-chiro-inositol 1-dehydrogenase: CH55_1597, CH55_1598.
- 2,4,6/3,5-Pentahydroxycyclohexanone <=> 3D-3,5/4-Trihydroxycyclohexane-1,2-dione. 2,4,6/3,5-Pentahydroxycyclohexanone <=> 3D-3,5/4-Trihydroxycyclohexane-1,2-dione + H2O (R02782, EC 4.2.1.44). Catalysed by inosose dehydratase: iolE (CH55_1591).
- 3D-3,5/4-Trihydroxycyclohexane-1,2-dione <=> 5-Deoxy-D-glucuronate. 3D-3,5/4-Trihydroxycyclohexane-1,2-dione + H2O <=> 5-Deoxy-D-glucuronate (R08603, EC 3.7.1.22). Catalysed by 3D-(3,5/4)-trihydroxycyclohexane-1,2-dione acylhydrolase (decyclizing): iolD (CH55_1599).
- 5-Deoxy-D-glucuronate <=> 2-Deoxy-5-keto-D-gluconic acid (R08503, EC 5.3.1.30). Catalysed by 5-deoxy-glucuronate isomerase: iolB (CH55_1590).
- Menaquinone <=> Menaquinol. Menaquinone + H+ + NADH <=> Menaquinol + NAD+ (R02964, EC 1.6.5.2). Catalysed by NAD(P)H dehydrogenase (quinone): wrbA (CH55_818); NAD(P)H dehydrogenase (quinone): CH55_220.
- 2-Polyprenyl-6-methoxyphenol <=> 2-Polyprenyl-6-methoxy-1,4-benzoquinone. 2-Polyprenyl-6-methoxyphenol + Oxygen <=> 2-Polyprenyl-6-methoxy-1,4-benzoquinone + H2O (R08773, EC 1.14.13.-). Catalysed by 2-octaprenyl-6-methoxyphenol hydroxylase: ubiH.
- 2-Polyprenyl-6-methoxy-1,4-benzoquinone <=> 2-Polyprenyl-3-methyl-6-methoxy-1,4-benzoquinone. 2-Polyprenyl-6-methoxy-1,4-benzoquinone + S-Adenosyl-L-methionine <=> 2-Polyprenyl-3-methyl-6-methoxy-1,4-benzoquinone + S-Adenosyl-L-homocysteine (R08774). Catalysed by demethylmenaquinone methyltransferase / 2-methoxy-6-polyprenyl-1,4-benzoquinol methylase: ubiE.
- 2-Polyprenyl-3-methyl-6-methoxy-1,4-benzoquinone <=> 2-Polyprenyl-3-methyl-5-hydroxy-6-methoxy-1,4-benzoquinone. 2-Polyprenyl-3-methyl-6-methoxy-1,4-benzoquinone + Reduced acceptor + Oxygen <=> 2-Polyprenyl-3-methyl-5-hydroxy-6-methoxy-1,4-benzoquinone + Acceptor + H2O (R08775, EC 1.14.13.-). Catalysed by 3-demethoxyubiquinol 3-hydroxylase: CH55_1554.
- Links Ubiquinol and Ubiquinone. 2 Ubiquinol + Oxygen + 4 H+ <=> 2 Ubiquinone + 2 H2O + 4 H+ (R11325, EC 7.1.1.7). Catalysed by cytochrome bd ubiquinol oxidase subunit I: cydA (CH55_3874); cytochrome bd ubiquinol oxidase subunit II: cydB (CH55_3875).
- Links Ubiquinol and Ubiquinone. 2 Ubiquinol + Oxygen + 8 H+ <=> 2 Ubiquinone + 2 H2O + 8 H+ (R11335, EC 7.1.1.3). Catalysed by cytochrome o ubiquinol oxidase subunit II: cyoA (CH55_1742); cytochrome o ubiquinol oxidase subunit I: cyoB (CH55_1743).
- meso-2,6-Diaminoheptanedioate <=> UDP-N-acetylmuramoyl-L-alanyl-gamma-D-glutamyl-meso-2,6-diaminopimelate. ATP + UDP-N-acetylmuramoyl-L-alanyl-D-glutamate + meso-2,6-Diaminoheptanedioate <=> ADP + Orthophosphate + UDP-N-acetylmuramoyl-L-alanyl-gamma-D-glutamyl-meso-2,6-diaminopimelate (R02788, EC 6.3.2.13). Catalysed by UDP-N-acetylmuramoyl-L-alanyl-D-glutamate--2,6-diaminopimelate ligase: murE (CH55_2287).
- UDP-N-acetylmuramoyl-L-alanyl-gamma-D-glutamyl-meso-2,6-diaminopimelate <=> UDP-N-acetylmuramoyl-L-alanyl-D-glutamyl-6-carboxy-L-lysyl-D-alanyl-D-alanine. ATP + UDP-N-acetylmuramoyl-L-alanyl-gamma-D-glutamyl-meso-2,6-diaminopimelate + D-Alanyl-D-alanine <=> ADP + Orthophosphate + UDP-N-acetylmuramoyl-L-alanyl-D-glutamyl-6-carboxy-L-lysyl-D-alanyl-D-alanine (R04617, EC 6.3.2.10). Catalysed by UDP-N-acetylmuramoyl-tripeptide--D-alanyl-D-alanine ligase: murF (CH55_2288).
- UDP-N-acetylmuramoyl-L-alanyl-D-glutamyl-6-carboxy-L-lysyl-D-alanyl-D-alanine <=> Undecaprenyl-diphospho-N-acetylmuramoyl-L-alanyl-D-glutamyl-meso-2,6-diaminopimeloyl-D-alanyl-D-alanine. UDP-N-acetylmuramoyl-L-alanyl-D-glutamyl-6-carboxy-L-lysyl-D-alanyl-D-alanine + di-trans,poly-cis-Undecaprenyl phosphate <=> UMP + Undecaprenyl-diphospho-N-acetylmuramoyl-L-alanyl-D-glutamyl-meso-2,6-diaminopimeloyl-D-alanyl-D-alanine (R05630, EC 2.7.8.13). Catalysed by phospho-N-acetylmuramoyl-pentapeptide-transferase: mraY (CH55_2289).
- Undecaprenyl-diphospho-N-acetylmuramoyl-L-alanyl-D-glutamyl-meso-2,6-diaminopimeloyl-D-alanyl-D-alanine <=> Undecaprenyl-diphospho-N-acetylmuramoyl-(N-acetylglucosamine)-L-alanyl-D-glutamyl-meso-2,6-diaminopimeloyl-D-alanyl-D-alanine. Undecaprenyl-diphospho-N-acetylmuramoyl-L-alanyl-D-glutamyl-meso-2,6-diaminopimeloyl-D-alanyl-D-alanine + UDP-N-acetyl-alpha-D-glucosamine <=> Undecaprenyl-diphospho-N-acetylmuramoyl-(N-acetylglucosamine)-L-alanyl-D-glutamyl-meso-2,6-diaminopimeloyl-D-alanyl-D-alanine + UDP (R05032, EC 2.4.1.227). Catalysed by UDP-N-acetylglucosamine--N-acetylmuramyl-(pentapeptide) pyrophosphoryl-undecaprenol N-acetylglucosamine transferase: murG (CH55_2292).
- UDP-glucose <=> D-Glucose 1-phosphate. UDP-glucose + H2O <=> UMP + D-Glucose 1-phosphate (R00287, EC 3.6.1.9). Catalysed by nucleoside triphosphate diphosphatase: mazG.
- Sucrose <=> D-Glucose + D-Fructose. Sucrose + H2O <=> D-Fructose + D-Glucose (R00801, EC 3.2.1.20). Catalysed by alpha-glucosidase: CH55_1775, CH55_3692.
- alpha,alpha'-Trehalose 6-phosphate <=> D-Glucose. H2O + alpha,alpha'-Trehalose 6-phosphate <=> D-Glucose + D-Glucose 6-phosphate (R00837, EC 3.2.1.93). Catalysed by trehalose-6-phosphate hydrolase: treC (CH55_2505).
- Cellobiose <=> D-Glucose. Cellobiose + H2O <=> 2 D-Glucose (R00306, EC 3.2.1.21). Catalysed by beta-glucosidase: bglB, CH55_2196.
- Cellodextrin <=> Cellobiose. Cellodextrin + (n-2) H2O <=> (n-2) D-Glucose + Cellobiose (R02887, EC 3.2.1.21). Catalysed by beta-glucosidase: bglB, CH55_2196.
- beta-D-Glucoside <=> D-Glucose. beta-D-Glucoside + H2O <=> D-Glucose + ROH (R03527, EC 3.2.1.21). Catalysed by beta-glucosidase: bglB, CH55_2196.
- 3-Dehydro-L-gulonate <=> 3-Dehydro-L-gulonate 6-phosphate. 3-Dehydro-L-gulonate + ATP <=> 3-Dehydro-L-gulonate 6-phosphate + ADP (R07127, EC 2.7.1.53). Catalysed by L-xylulokinase: lyx (CH55_1914).
- L-Xylulose <=> L-Xylulose 5-phosphate. ATP + L-Xylulose <=> ADP + L-Xylulose 5-phosphate (R01901, EC 2.7.1.53). Catalysed by L-xylulokinase: lyx.
- L-Xylulose <=> L-Xylulose 1-phosphate. ATP + L-Xylulose <=> ADP + L-Xylulose 1-phosphate (R01902, EC 2.7.1.5). Catalysed by rhamnulokinase: rhaB (CH55_3434).
- L-Xylulose 1-phosphate <=> Glycolaldehyde. L-Xylulose 1-phosphate <=> Glycerone phosphate + Glycolaldehyde (R01785, EC 4.1.2.19). Catalysed by rhamnulose-1-phosphate aldolase: rhaD (CH55_3436).
- L-Arabinose <=> L-Ribulose (R01761, EC 5.3.1.4). Catalysed by L-arabinose isomerase: CH55_343.
- O-Succinyl-L-homoserine <=> 2-Oxobutanoate. O-Succinyl-L-homoserine + H2O <=> 2-Oxobutanoate + Succinate + Ammonia (R00999, EC 2.5.1.48). Catalysed by cystathionine gamma-synthase: metB.
- O-Succinyl-L-homoserine <=> L-Homocysteine. O-Succinyl-L-homoserine + Hydrogen sulfide <=> L-Homocysteine + Succinate (R01288, EC 2.5.1.48). Catalysed by cystathionine gamma-synthase: metB.
- 3-Hydroxyanthranilate <=> Cinnavalininate. 2 3-Hydroxyanthranilate + 4 Oxygen <=> Cinnavalininate + 2 Superoxide + 2 Hydrogen peroxide + 2 H+ (R02670, EC 1.11.1.21, 1.11.1.6). Catalysed by catalase: katA (CH55_1342); catalase-peroxidase: katG.
- Nicotinate D-ribonucleotide <=> Nicotinate. Nicotinate D-ribonucleotide + Diphosphate + ADP + Orthophosphate <=> Nicotinate + 5-Phospho-alpha-D-ribose 1-diphosphate + ATP + H2O + H+ (R01724, EC 6.3.4.21). Catalysed by nicotinate phosphoribosyltransferase: pncB (CH55_1128).
- Nicotinate <=> Nicotinamide. Nicotinamide + H2O <=> Nicotinate + Ammonia (R01268, EC 3.5.1.19). Catalysed by nicotinamidase/pyrazinamidase: CH55_578.
- Nicotinate D-ribonucleotide <=> Deamino-NAD+. Deamino-NAD+ + H2O <=> AMP + Nicotinate D-ribonucleotide (R03004, EC 3.6.1.22, 3.6.1.9). Catalysed by NAD+ diphosphatase: CH55_3290; nucleoside triphosphate diphosphatase: mazG.
